One subsystem of AGORA2 Staphylococcus aureus M1373, a genome-scale metabolic model of Staphylococcus aureus M1373, version 2.01: 190 reactions and 147 genes (part 2 of 2).

89. Glycyl-L-proline transport via ABC system
   ATP [cytosol] + Glycylproline [extracellular space] + H2O [cytosol] → ADP [cytosol] + Glycylproline [cytosol] + H+ [cytosol] + phosphate [cytosol]
   Genes: (U91_RS11240 or U91_RS11220) or (U91_RS11210 or U91_RS11250) or (U91_RS11235 or U91_RS11215) or U91_RS05335 or (U91_RS07655 or U91_RS11225 or U91_RS11230)

90. Glycyl-L-tyrosine transport via ABC system
   ATP [cytosol] + Glycyl-L-tyrosine [extracellular space] + H2O [cytosol] → ADP [cytosol] + Glycyl-L-tyrosine [cytosol] + H+ [cytosol] + phosphate [cytosol]
   Genes: (U91_RS11220 or U91_RS11240) or (U91_RS11250 or U91_RS11210) or (U91_RS11235 or U91_RS11215) or U91_RS05335 or (U91_RS07655 or U91_RS11225 or U91_RS11230)

91. Glycine Reversible Transport via Proton Symport
   Glycine [extracellular space] + H+ [extracellular space] ⇌ Glycine [cytosol] + H+ [cytosol]
   Genes: 1158491.3.2172_7.peg or 1158491.3.226_7.peg

92. H2O Transport via Diffusion
   H2O [extracellular space] ⇌ H2O [cytosol]

93. h2s transport (diffusion)
   Hydrogen sulfide [extracellular space] ⇌ Hydrogen sulfide [cytosol]

94. Heme transport via ABC system, EC 3.6.3.41
   ATP [cytosol] + H2O [cytosol] + Protoheme [extracellular space] → ADP [cytosol] + H+ [cytosol] + Protoheme [cytosol] + phosphate [cytosol]
   Genes: U91_RS17540 and U91_RS17535 and (U91_RS07055 or U91_RS11455 or U91_RS17545)

95. Mercury (Hg+2) ABC transporter
   ATP [cytosol] + H2O [cytosol] + Hg2+ [cytosol] → ADP [cytosol] + H+ [cytosol] + Hg2+ [extracellular space] + phosphate [cytosol]
   Genes: U91_RS05790

96. Transport of L-Histidine by Y+ Transporter
   L-histidine [cytosol] ⇌ L-histidine [extracellular space]
   Genes: 1158491.3.104_16.peg

97. L-isoleucine reversible transport via proton symport
   H+ [extracellular space] + L-isoleucine [extracellular space] ⇌ H+ [cytosol] + L-isoleucine [cytosol]
   Genes: U91_RS07405 or U91_RS07990 or U91_RS13285

98. Transport of L-Isoleucine  via Sodium Symport
   L-isoleucine [extracellular space] + Sodium [extracellular space] → L-isoleucine [cytosol] + Sodium [cytosol]
   Genes: 1158491.3.1837_27.peg or 1158491.3.789_27.peg

99. Inosine Transport in via Proton Symport, Reversible
   H+ [extracellular space] + Inosine [extracellular space] ⇌ H+ [cytosol] + Inosine [cytosol]
   Genes: U91_RS09030

100. Lactose transport via PEP:Pyr PTS, EC 2.8.3.1
   Lactose [extracellular space] + Phosphoenolpyruvate [cytosol] → Lactose 6-phosphate [cytosol] + Pyruvate [cytosol]
   Genes: U91_RS17610 or U91_RS17615 or U91_RS17610

101. L-leucine reversible transport via proton symport
   H+ [extracellular space] + L-leucine [extracellular space] ⇌ H+ [cytosol] + L-leucine [cytosol]
   Genes: U91_RS07990 or U91_RS13285 or U91_RS07405

102. Transport of L-Leucine via Sodium Symport
   L-leucine [extracellular space] + Sodium [extracellular space] → L-leucine [cytosol] + Sodium [cytosol]
   Genes: 1158491.3.1837_27.peg or 1158491.3.789_27.peg

103. L-lysine transport out via proton antiport (cytoplasm to extracellular)
   H+ [extracellular space] + L-lysine [cytosol] → H+ [cytosol] + L-lysine [extracellular space]
   Genes: U91_RS10410

104. L-Lactate Reversible Transport via Proton Symport
   H+ [extracellular space] + L-lactate [extracellular space] ⇌ H+ [cytosol] + L-lactate [cytosol]
   Genes: U91_RS04845 or U91_RS07030

105. na1[c]/malate symporter
   L-malate [extracellular space] + Sodium [extracellular space] ⇌ L-malate [cytosol] + Sodium [cytosol]
   Genes: U91_RS06470

106. L-malate reversible transport via proton symport
   H+ [extracellular space] + L-malate [extracellular space] ⇌ H+ [cytosol] + L-malate [cytosol]
   Genes: U91_RS06470

107. maltohexaose transport via ABC system
   ATP [cytosol] + H2O [cytosol] + Maltohexaose [extracellular space] → ADP [cytosol] + H+ [cytosol] + Maltohexaose [cytosol] + phosphate [cytosol]
   Genes: U91_RS07550 or U91_RS07555 or U91_RS07540 or U91_RS07545

108. Maltotriose transport via ABC system, EC 3.6.3
   ATP [cytosol] + H2O [cytosol] + maltotriose [extracellular space] → ADP [cytosol] + H+ [cytosol] + maltotriose [cytosol] + phosphate [cytosol]
   Genes: U91_RS07555 and U91_RS07540 and U91_RS07550 and U91_RS07545

109. maltose transport via ABC system, EC 3.6.3.19
   ATP [cytosol] + H2O [cytosol] + Maltose [extracellular space] → ADP [cytosol] + H+ [cytosol] + Maltose [cytosol] + phosphate [cytosol]
   Genes: U91_RS07540 or U91_RS07540 or (U91_RS07545 and U91_RS07550 and U91_RS07555)

110. maltose transport via PEP:Pyr PTS
   Maltose [extracellular space] + Phosphoenolpyruvate [cytosol] → Maltose 6-phosphate [cytosol] + Pyruvate [cytosol]
   Genes: U91_RS07680 and unknown gene and U91_RS11680 and U91_RS07680

111. Mannose-6-phosphate transport via phosphate antiport
   D-Mannose 6-phosphate [extracellular space] + 2 phosphate [cytosol] → D-Mannose 6-phosphate [cytosol] + 2 phosphate [extracellular space]
   Genes: U91_RS07580

112. mannose transport via ABC transporter
   ATP [cytosol] + H2O [cytosol] + D-Mannose [extracellular space] → ADP [cytosol] + H+ [cytosol] + D-Mannose [cytosol] + phosphate [cytosol]

113. D-mannose transport via PEP:Pyr PTS
   D-Mannose [extracellular space] + Phosphoenolpyruvate [cytosol] → D-Mannose 6-phosphate [cytosol] + Pyruvate [cytosol]
   Genes: U91_RS06210 and U91_RS06210 and U91_RS11680 and U91_RS06210 and unknown gene

114. L-methionyl-L-alanine transport via ABC system
   ATP [cytosol] + H2O [cytosol] + L-methionyl-L-alanine [extracellular space] → ADP [cytosol] + H+ [cytosol] + L-methionyl-L-alanine [cytosol] + phosphate [cytosol]
   Genes: (U91_RS11220 or U91_RS11240) or (U91_RS11210 or U91_RS11250) or (U91_RS11215 or U91_RS11235) or U91_RS05335 or (U91_RS07655 or U91_RS11225 or U91_RS11230)

115. D-methionine transport via ABC system
   ATP [cytosol] + H2O [cytosol] + D-Methionine [extracellular space] → ADP [cytosol] + H+ [cytosol] + D-Methionine [cytosol] + phosphate [cytosol]
   Genes: (U91_RS10475 or U91_RS08630) and (U91_RS10480 or U91_RS08635) and unknown gene

116. L-methionine S-oxide transport via ABC system
   ATP [cytosol] + H2O [cytosol] + L-Methionine Sulfoxide [extracellular space] → ADP [cytosol] + H+ [cytosol] + L-Methionine Sulfoxide [cytosol] + phosphate [cytosol]
   Genes: (U91_RS08635 or U91_RS10480) and unknown gene and (U91_RS08630 or U91_RS10475)

117. L-methionine R-oxide transport via ABC system
   ATP [cytosol] + H2O [cytosol] + L-methionine-R-sulfoxide [extracellular space] → ADP [cytosol] + H+ [cytosol] + L-methionine-R-sulfoxide [cytosol] + phosphate [cytosol]
   Genes: (U91_RS08635 or U91_RS10480) and unknown gene and (U91_RS10475 or U91_RS08630)

118. L-methionine transport via ABC system
   ATP [cytosol] + H2O [cytosol] + L-methionine [extracellular space] → ADP [cytosol] + H+ [cytosol] + L-methionine [cytosol] + phosphate [cytosol]
   Genes: 1158491.3.1269_23.peg or 1158491.3.470_28.peg or 1158491.3.472_26.peg or 1158491.3.918_23.peg

119. L-methionine reversible transport via proton symport
   H+ [extracellular space] + L-methionine [extracellular space] ⇌ H+ [cytosol] + L-methionine [cytosol]
   Genes: 1158491.3.114.peg

120. Menaquinone Secretion/ Uptake (Menaquinone 8)
   Menaquinone 8 [cytosol] ⇌ Menaquinone 8 [extracellular space]

121. mannitol transport via PEP:Pyr PTS
   D-Mannitol [extracellular space] + Phosphoenolpyruvate [cytosol] → D-Mannitol 1-phosphate [cytosol] + Pyruvate [cytosol]
   Genes: unknown gene and U91_RS17400 and U91_RS17400 and U91_RS11680 and U91_RS17410

122. manganese transport via ABC system, EC 3.6.3.35
   ATP [cytosol] + H2O [cytosol] + Mn2+ [extracellular space] → ADP [cytosol] + H+ [cytosol] + Mn2+ [cytosol] + phosphate [cytosol]
   Genes: unknown gene and U91_RS09570 and U91_RS09565 and U91_RS09575

123. manganese transport in via proton symport
   H+ [extracellular space] + Mn2+ [extracellular space] → H+ [cytosol] + Mn2+ [cytosol]
   Genes: U91_RS11785

124. Menaquinone 7 secretion
   Menaquinone 7 [cytosol] → Menaquinone 7 [extracellular space]

125. Nicotinic acid transport by proton symport reversible
   H+ [cytosol] + Nicotinate [cytosol] ⇌ H+ [extracellular space] + Nicotinate [extracellular space]

126. sodium transport out via proton antiport
   H+ [extracellular space] + Sodium [cytosol] → H+ [cytosol] + Sodium [extracellular space]
   Genes: (U91_RS09555 or U91_RS05200 or U91_RS11320) or (U91_RS04515 and (U91_RS11320 or U91_RS09555 or U91_RS05200))

127. Nicotinamide transport by proton symport reversible
   H+ [cytosol] + Nicotinamide [cytosol] ⇌ H+ [extracellular space] + Nicotinamide [extracellular space]

128. Transport of Ammonium ion, EC 3.2.1.18
   Ammonium [extracellular space] ⇌ Ammonium [cytosol]

129. nickel transport via ABC system, EC 3.6.3.24
   ATP [cytosol] + H2O [cytosol] + nickel [extracellular space] → ADP [cytosol] + H+ [cytosol] + nickel [cytosol] + phosphate [cytosol]
   Genes: U91_RS06485

130. nitrate transport in via proton symport
   H+ [extracellular space] + Nitrate [extracellular space] → H+ [cytosol] + Nitrate [cytosol]
   Genes: U91_RS04945

131. nitrate transport in via nitrite antiport
   Nitrite [cytosol] + Nitrate [extracellular space] → Nitrite [extracellular space] + Nitrate [cytosol]
   Genes: 1158491.3.176_15.peg

132. O2 transport in via diffusion
   O2 [extracellular space] → O2 [cytosol]

133. Lead (Pb+2) ABC transporter
   ATP [cytosol] + H2O [cytosol] + Lead [cytosol] → ADP [cytosol] + H+ [cytosol] + Lead [extracellular space] + phosphate [cytosol]
   Genes: U91_RS05790

134. pimelate transport via diffusion, reversible
   Pimelate [extracellular space] ⇌ Pimelate [cytosol]

135. phosphate transport via ABC system, EC 3.6.3.27
   ATP [cytosol] + H2O [cytosol] + phosphate [extracellular space] → ADP [cytosol] + H+ [cytosol] + 2 phosphate [cytosol]
   Genes: U91_RS13185 and U91_RS13190 and U91_RS13195 and U91_RS13200

136. PIt6b irreversible
   H+ [extracellular space] + phosphate [extracellular space] → H+ [cytosol] + phosphate [cytosol]
   Genes: U91_RS09730

137. PIt7ir
   3 Sodium [extracellular space] + phosphate [extracellular space] → 3 Sodium [cytosol] + phosphate [cytosol]
   Genes: U91_RS07005

138. Pantothenate sodium symporter
   Sodium [extracellular space] + (R)-Pantothenate [extracellular space] → Sodium [cytosol] + (R)-Pantothenate [cytosol]
   Genes: 1158491.3.2374_1.peg

139. Diphosphate export via proton symport
   H+ [cytosol] + Diphosphate [cytosol] → H+ [extracellular space] + Diphosphate [extracellular space]
   Genes: U91_RS09730

140. Transport of Proline via Pat4
   L-proline [extracellular space] ⇌ L-proline [cytosol]
   Genes: U91_RS09285

141. L proline transport in via proton symport
   H+ [extracellular space] + L-proline [extracellular space] → H+ [cytosol] + L-proline [cytosol]
   Genes: U91_RS09285

142. Na+/Proline-L Symporter
   Sodium [extracellular space] + L-proline [extracellular space] → Sodium [cytosol] + L-proline [cytosol]
   Genes: U91_RS16070

143. Putrescine-ABC transport, EC 3.6.3.31
   ATP [cytosol] + H2O [cytosol] + Putrescine [extracellular space] → ADP [cytosol] + H+ [cytosol] + phosphate [cytosol] + Putrescine [cytosol]
   Genes: U91_RS11770 and unknown genes and U91_RS11755 and U91_RS11760 and U91_RS11765 and unknown gene

144. riboflavin transport in via proton symport reversible
   H+ [extracellular space] + Riboflavin [extracellular space] ⇌ H+ [cytosol] + Riboflavin [cytosol]
   Genes: U91_RS13650

145. salicin transport via PEP:Pyr PTS
   Phosphoenolpyruvate [cytosol] + Salicin [extracellular space] → Pyruvate [cytosol] + Salicin 6-phosphate [cytosol]
   Genes: U91_RS11680 and unknown genes

146. D sorbitol transport via PEPPyr PTS
   Phosphoenolpyruvate [cytosol] + D-glucitol [extracellular space] → Pyruvate [cytosol] + D-Sorbitol 6-phosphate [cytosol]
   Genes: unknown genes and U91_RS11680 and unknown gene

147. L-serine reversible transport via proton symport
   H+ [extracellular space] + L-serine [extracellular space] ⇌ H+ [cytosol] + L-serine [cytosol]
   Genes: U91_RS14905 or U91_RS05195

148. Siroheme transport via ABC system
   ATP [cytosol] + H2O [cytosol] + Siroheme [extracellular space] → ADP [cytosol] + H+ [cytosol] + phosphate [cytosol] + Siroheme [cytosol]

149. sulfate transport in via proton symport
   H+ [extracellular space] + sulfate [extracellular space] ⇌ H+ [cytosol] + sulfate [cytosol]

150. spermidine transport via ABC system, EC 3.6.3.31
   ATP [cytosol] + H2O [cytosol] + Spermidine [extracellular space] → ADP [cytosol] + H+ [cytosol] + phosphate [cytosol] + Spermidine [cytosol]
   Genes: unknown genes and U91_RS11770 and unknown gene and U91_RS11765 and U91_RS11755 and U91_RS11760

151. succinate transport via proton symport
   H+ [extracellular space] + Succinate [extracellular space] ⇌ H+ [cytosol] + Succinate [cytosol]

152. sucrose transport via PEP:Pyr PTS, EC 2.7.1.69
   Phosphoenolpyruvate [cytosol] + Sucrose [extracellular space] → Pyruvate [cytosol] + Sucrose 6-phosphate [cytosol]
   Genes: U91_RS04900 and U91_RS11680 and unknown gene and U91_RS04900

153. Thymidine Transport in via Proton Symport Reversible
   H+ [extracellular space] + Thymidine [extracellular space] ⇌ H+ [cytosol] + Thymidine [cytosol]
   Genes: U91_RS09030

154. Thymidine Transport in via Sodium Symport
   Sodium [extracellular space] + Thymidine [extracellular space] → Sodium [cytosol] + Thymidine [cytosol]
   Genes: U91_RS08025

155. thiamine transport via ABC system
   ATP [cytosol] + H2O [cytosol] + Thiamin [extracellular space] → ADP [cytosol] + H+ [cytosol] + phosphate [cytosol] + Thiamin [cytosol]

156. Thiamine Transprot (Passive - Red Blood Cell)
   Thiamin [extracellular space] ⇌ Thiamin [cytosol]

157. Trimethylamine N-oxide transport via proton symport, reversible
   H+ [extracellular space] + Trimethylamine N-oxide [extracellular space] ⇌ H+ [cytosol] + Trimethylamine N-oxide [cytosol]

158. Trimethylamine transport via proton symport, reversible
   H+ [extracellular space] + trimethylamine [extracellular space] ⇌ H+ [cytosol] + trimethylamine [cytosol]

159. trehalose transport via PEP:Pyr PTS, EC 2.7.1.69
   Phosphoenolpyruvate [cytosol] + Trehalose [extracellular space] → Pyruvate [cytosol] + alpha,alpha-Trehalose 6-phosphate [cytosol]
   Genes: U91_RS08690 and U91_RS11680 and unknown gene and U91_RS08690

160. uracil transport in via proton symport
   H+ [extracellular space] + uracil [extracellular space] → H+ [cytosol] + uracil [cytosol]
   Genes: U91_RS12250

161. Urea Transport via Facilitate Diffusion
   Urea [extracellular space] ⇌ Urea [cytosol]
   Genes: U91_RS04450

162. Uridine Transport in via Proton Symport Reversible
   H+ [extracellular space] + Uridine [extracellular space] ⇌ H+ [cytosol] + Uridine [cytosol]
   Genes: U91_RS09030

163. Uridine Transport in via Sodium Symport
   Sodium [extracellular space] + Uridine [extracellular space] → Sodium [cytosol] + Uridine [cytosol]
   Genes: U91_RS08025

164. L-valine reversible transport via proton symport
   H+ [extracellular space] + L-valine [extracellular space] ⇌ H+ [cytosol] + L-valine [cytosol]
   Genes: U91_RS07405 or U91_RS07990 or U91_RS13285

165. L-Valine Transport in via Sodium Symport
   Sodium [extracellular space] + L-valine [extracellular space] → Sodium [cytosol] + L-valine [cytosol]
   Genes: 1158491.3.1837_27.peg or 1158491.3.789_27.peg

166. xanthine transport in via proton symport
   H+ [extracellular space] + Xanthine [extracellular space] → H+ [cytosol] + Xanthine [cytosol]
   Genes: 1158491.3.871.peg

167. zinc transport via ABC system, EC 3.6.3.5
   ATP [cytosol] + H2O [cytosol] + Zinc [extracellular space] → ADP [cytosol] + H+ [cytosol] + phosphate [cytosol] + Zinc [cytosol]
   Genes: unknown gene and U91_RS14255 and U91_RS14260

168. Major Facilitator (Mfs) Tcdb:2.A.18.6.3
   L-glutamate [extracellular space] + Sodium [extracellular space] → L-glutamate [cytosol] + Sodium [cytosol]
   Genes: U91_RS04735

169. Free Diffusion
   formaldehyde [extracellular space] ⇌ formaldehyde [cytosol]

170. Major Facilitator(MFS) TCDB:2.A.1.14.6
   Chloride [extracellular space] ⇌ Chloride [cytosol]

171. 7-Aminoclonazepam transport, reversible, hypothetical reaction
   7-Aminoclonazepam [extracellular space] ⇌ 7-Aminoclonazepam [cytosol]

172. 7-Amino Nitrozepam transport, reversible, hypothetical reaction
   7-Amino Nitrozepam [extracellular space] ⇌ 7-Amino Nitrozepam [cytosol]

173. Chloramphenicol transport, reversible, hypothetical reaction
   Chloramphenicol [extracellular space] ⇌ Chloramphenicol [cytosol]

174. Clonazepam transport, reversible, hypothetical reaction
   Clonazepam [extracellular space] ⇌ Clonazepam [cytosol]

175. Nitrosochloramphenicol transport, reversible, hypothetical reaction
   Nitrosochloramphenicol [extracellular space] ⇌ Nitrosochloramphenicol [cytosol]

176. Nitrazepam transport, reversible, hypothetical reaction
   Nitrazepam, Benzalin, Neozepam [extracellular space] ⇌ Nitrazepam, Benzalin, Neozepam [cytosol]

177. Adenosylcobalamin transport via ABC system
   Adenosylcobalamin [extracellular space] + ATP [cytosol] + H2O [cytosol] → Adenosylcobalamin [cytosol] + ADP [cytosol] + H+ [cytosol] + phosphate [cytosol]
   Genes: 1158491.3.1067_55.peg or 1158491.3.2669_55.peg

178. Release of B12 by SIMPle Diffusion
   Adenosylcobalamin [cytosol] → Adenosylcobalamin [extracellular space]

179. Cob(1)alamin transport via ABC system, EC 3.6.3.33
   ATP [cytosol] + Cob(I)alamin [extracellular space] + H2O [cytosol] → ADP [cytosol] + Cob(I)alamin [cytosol] + H+ [cytosol] + phosphate [cytosol]

180. Cobalamin secretion
   Cob(I)alamin [cytosol] → Cob(I)alamin [extracellular space]

181. Copper transport via ABC system, EC 3.6.3.4
   ATP [cytosol] + Cu2+ [extracellular space] + H2O [cytosol] → ADP [cytosol] + Cu2+ [cytosol] + H+ [cytosol] + phosphate [cytosol]
   Genes: U91_RS05790

182. Copper export via ATPase, EC 3.6.3, 3.6.3.4
   ATP [cytosol] + Cu2+ [cytosol] + H2O [cytosol] → ADP [cytosol] + Cu2+ [extracellular space] + H+ [cytosol] + phosphate [cytosol]
   Genes: U91_RS05790

183. H+/K+ Gastric/Non-Gastric P-ATPase And ABC ATPase, EC 3.6.3.10, 3.6.3.12
   ATP [cytosol] + H2O [cytosol] + potassium [extracellular space] → ADP [cytosol] + H+ [extracellular space] + potassium [cytosol] + phosphate [cytosol]
   Genes: (U91_RS17030 or U91_RS06870) or (U91_RS17035 or U91_RS06865) or (U91_RS17025 or U91_RS06875)

184. potassium transport via uniport reversible (facilitated diffusion)
   potassium [extracellular space] ⇌ potassium [cytosol]

185. potassium proton antiporter irreversible
   H+ [extracellular space] + potassium [cytosol] → H+ [cytosol] + potassium [extracellular space]
   Genes: U91_RS11700

186. ammonium transport out via K+ antiport
   potassium [cytosol] + Ammonium [extracellular space] → potassium [extracellular space] + Ammonium [cytosol]
   Genes: U91_RS16855

187. magnesium transport via ABC system, EC 3.6.3.2
   ATP [cytosol] + H2O [cytosol] + magnesium [extracellular space] → ADP [cytosol] + H+ [cytosol] + magnesium [cytosol] + phosphate [cytosol]

188. magnesium transport in/out via permease (no H+)
   magnesium [cytosol] ⇌ magnesium [extracellular space]
   Genes: U91_RS04745 or U91_RS04895

189. D-ribose transport out via ABC system
   ATP [cytosol] + H2O [cytosol] + D-ribose [cytosol] → ADP [cytosol] + H+ [cytosol] + phosphate [cytosol] + D-ribose [extracellular space]
   Genes: U91_RS07815 and unknown genes

190. D-ribose transport via ABC system, EC 3.6.3.17
   ATP [cytosol] + H2O [cytosol] + D-ribose [extracellular space] → ADP [cytosol] + H+ [cytosol] + phosphate [cytosol] + D-ribose [cytosol]
   Genes: (unknown gene and U91_RS07815 and unknown genes or U91_RS07820

Subsystem: Transport, extracellular